Path2Models BMID000000140545: Nitrogen metabolism
Organism: Haloferax volcanii (strain ATCC 29605 / DSM 3757 / JCM 8879 / NBRC 14742 / NCIMB 2012 / VKM B-1768 / DS2)
21 reactions and 28 genes.
The model assigns no subsystems; reactions are grouped by the KEGG pathway of their KEGG reaction, so a group may be only a fragment of its pathway. Arrows are two-way because the pipeline did not curate directions.

- H(+) + L-glutamine zwitterion + ADP + phosphate <=> NH4(+) + ATP + L-glutamate in the intracellular. L-Glutamate:ammonia ligase (ADP-forming) (EC 6.3.1.2), encoded by glnA [HVO_0239] or MetaCyc_GCOK_243_MONOMER.
- H(+) + 2-oxoglutarate + L-glutamine zwitterion + NADPH <=> NADP(+) + 2 L-glutamate in the intracellular. L-Glutamate:NADP+ oxidoreductase (transaminating) (EC 1.4.1.13), encoded by gltB [HVO_0869] or HVO_RS09360 [HVO_0973] or gdhB [HVO_1451] or HVO_RS11715 [HVO_1453] or HVO_RS12410 [HVO_1604] or gdhB [HVO_B0266] or HVO_RS09735 [HVO_1050] or HVO_RS02750 [HVO_A0200] or MetaCyc_GCOK_874_MONOMER.
- H(+) + NADH(2-) + 2-oxoglutarate + L-glutamine zwitterion <=> NAD(+) + 2 L-glutamate in the intracellular. L-glutamate:NAD+ oxidoreductase (transaminating) (EC 1.4.1.14), encoded by gltB [HVO_0869] or HVO_RS09360 [HVO_0973] or gdhB [HVO_1451] or HVO_RS11715 [HVO_1453] or HVO_RS12410 [HVO_1604] or gdhB [HVO_B0266] or HVO_RS09735 [HVO_1050] or HVO_RS02750 [HVO_A0200].
- H2O + NAD(+) + L-glutamate <=> H(+) + NADH(2-) + NH4(+) + 2-oxoglutarate in the intracellular. L-glutamate:NAD+ oxidoreductase (deaminating) (EC 1.4.1.2, 1.4.1.3, 1.4.1.4), encoded by gdhB [HVO_1451] or HVO_RS11715 [HVO_1453] or gdhB [HVO_B0266] or gltB [HVO_0869] or HVO_RS09360 [HVO_0973] or HVO_RS12410 [HVO_1604].
- H2O + NADP(+) + L-glutamate <=> H(+) + NH4(+) + 2-oxoglutarate + NADPH in the intracellular. L-Glutamate:NADP+ oxidoreductase (deaminating) (EC 1.4.1.13, 1.4.1.2, 1.4.1.3, 1.4.1.4), encoded by gdhB [HVO_1451] or HVO_RS11715 [HVO_1453] or gdhB [HVO_B0266] or gltB [HVO_0869] or HVO_RS09360 [HVO_0973] or HVO_RS12410 [HVO_1604] or MetaCyc_GCOK_874_MONOMER or MetaCyc_GCOK_3921_MONOMER or MetaCyc_GCOK_1455_MONOMER or MetaCyc_GCOK_1457_MONOMER.
- 5 H(+) + 3 NADH(2-) + nitrite <=> NH4(+) + 2 H2O + 3 NAD(+) in the intracellular. NIRBD-RXN.c (EC 1.6.6.-, 1.7.1.4), encoded by HVO_RS02250 [HVO_A0083] or HVO_RS13290 [HVO_1788].
- H(+) + NADH(2-) + nitrate <=> nitrite + H2O + NAD(+) in the intracellular. nitrite:NAD+ oxidoreductase (EC 1.17.3.2, 1.7.1.1, 1.7.1.2), encoded by nasA [HVO_1908] or HVO_RS00790 [HVO_B0161] or HVO_RS00795 [HVO_B0162] or narG [HVO_B0164] or narH [HVO_B0165] or MetaCyc_GCOK_894_MONOMER.
- H2O + dinitrogen oxide + NAD(+) <=> H(+) + NADH(2-) + 2 nitric oxide in the intracellular. nitrous-oxide:NAD+ oxidoreductase (EC 1.7.1.14, 1.7.2.5, 1.7.99.7), encoded by HVO_RS15015 [HVO_2147].
- H2O + nitric oxide + ferricytochrome c <=> H(+) + nitrite + ferrocytochrome c in the intracellular. nitric-oxide:ferricytochrome-c oxidoreductase (EC 1.7.2.1), encoded by nirK [HVO_2141].
- H2O + 2 ferricytochrome c + dinitrogen oxide <=> 2 H(+) + 2 nitric oxide + 2 ferrocytochrome c in the intracellular. nitrous-oxide:ferricytochrome-c oxidoreductase (EC 1.7.2.5), encoded by HVO_RS15015 [HVO_2147].
- 6 H(+) + nitrite + 6 ferrocytochrome c <=> NH4(+) + 2 H2O + 6 ferricytochrome c in the intracellular. ammonia:ferricytochrome-c oxidoreductase (EC 1.7.2.2), encoded by HVO_RS13290 [HVO_1788] or HVO_RS02250 [HVO_A0083].
- 5 H(+) + nitrite + 3 NADPH <=> NH4(+) + 2 H2O + 3 NADP(+) in the intracellular. Nitrite reductase (NAD(P)H) (EC 1.7.1.4), encoded by HVO_RS02250 [HVO_A0083] or HVO_RS13290 [HVO_1788].
- H(+) + nitrate + NADPH <=> nitrite + H2O + NADP(+) in the intracellular. nitrite:NADP+ oxidoreductase (EC 1.7.1.1, 1.7.1.2, 1.7.1.3), encoded by nasA [HVO_1908] or HVO_RS00790 [HVO_B0161] or HVO_RS00795 [HVO_B0162] or narG [HVO_B0164] or narH [HVO_B0165] or MetaCyc_GCOK_3821_MONOMER.
- H2O + NADP(+) + dinitrogen oxide <=> H(+) + 2 nitric oxide + NADPH in the intracellular. nitrous-oxide:NADP+ oxidoreductase (EC 1.7.1.14, 1.7.2.5), encoded by HVO_RS15015 [HVO_2147] or MetaCyc_GCOK_2148_MONOMER.
- H2O + nitric oxide + an oxidized azurin <=> H(+) + nitrite + a reduced azurin in the intracellular. nitric-oxide:oxidized azurin oxidoreductase (EC 1.7.2.1), encoded by nirK [HVO_2141].
- nitrite + H2O + an oxidized electron acceptor <=> nitrate + AH2 in the intracellular. nitrite:acceptor oxidoreductase (EC 1.7.99.4), encoded by nasA [HVO_1908] or HVO_RS00790 [HVO_B0161] or HVO_RS00795 [HVO_B0162] or narG [HVO_B0164] or narH [HVO_B0165] or MetaCyc_GCOK_3821_MONOMER or MetaCyc_GCOK_1909_MONOMER.
- nitrite + 2 oxidized ferredoxin + H2O <=> 2 reduced ferredoxin + nitrate in the intracellular. nitrite:ferredoxin oxidoreductase (EC 1.7.7.2), encoded by nasA [HVO_1908] or HVO_RS00790 [HVO_B0161] or HVO_RS00795 [HVO_B0162] or narG [HVO_B0164] or narH [HVO_B0165] or MetaCyc_GCOK_3821_MONOMER.
- 7 H(+) + nitrite + 6 reduced ferredoxin <=> NH4(+) + 6 oxidized ferredoxin + 2 H2O in the intracellular. Ammonia:ferredoxin oxidoreductase (EC 1.7.7.1), encoded by HVO_RS13290 [HVO_1788] or HVO_RS02250 [HVO_A0083] or MetaCyc_GCOK_1790_MONOMER.
- H2O + dinitrogen oxide <=> NH4(+) + nitric oxide in the intracellular. R09809 (EC 1.7.1.14), encoded by HVO_RS15015 [HVO_2147].
- dinitrogen oxide + dinitrogen <=> hydrogen azide + nitric oxide in the intracellular. R09808 (EC 1.7.1.14), encoded by HVO_RS15015 [HVO_2147].
- H(+) + bicarbonate <=> CO(2) + H2O in the intracellular. carbonate hydro-lyase (carbon-dioxide-forming) (EC 1.6.5.4, 4.2.1.1), encoded by HVO_RS09260 [HVO_0952].

Genes: gltB, HVO_RS09360, gdhB, HVO_RS11715, HVO_RS12410, HVO_RS09735, HVO_RS02750, MetaCyc_GCOK_874_MONOMER, MetaCyc_GCOK_3921_MONOMER, MetaCyc_GCOK_1455_MONOMER, MetaCyc_GCOK_1457_MONOMER, glnA, MetaCyc_GCOK_243_MONOMER, nasA, HVO_RS00790, HVO_RS00795, narG, narH, MetaCyc_GCOK_3821_MONOMER, MetaCyc_GCOK_1909_MONOMER, HVO_RS02250, HVO_RS13290, MetaCyc_GCOK_1790_MONOMER, nirK, HVO_RS09260, HVO_RS15015, MetaCyc_GCOK_894_MONOMER, MetaCyc_GCOK_2148_MONOMER